One subsystem of SRR9206456.asm1 (Gibbons-Lab/2021_microbiome_course_data), a genome-scale metabolic model of an organism or community that the file does not name: 28 reactions and 28 genes.
The model file names no subsystems; reactions are grouped by the subsystem or pathway that their identifiers have in BiGG, VMH, KEGG or MetaCyc, so a group may be only a fragment of its pathway.

- L-Aspartate + GTP + IMP -> N6-(1,2-Dicarboxyethyl)-AMP + GDP + 2 H+ + Phosphate in the cytosol. Adenylosuccinate synthase (EC 6.3.4.4), encoded by k141_45_85.
- N6-(1,2-Dicarboxyethyl)-AMP <-> AMP + Fumarate in the cytosol. Adenylsuccinate lyase (EC 4.3.2.2), encoded by k141_64_25.
- (S)-2-[5-Amino-1-(5-phospho-D-ribosyl)imidazole-4-carboxamido]succinate <-> 5-Amino-1-(5-Phospho-D-ribosyl)imidazole-4-carboxamide + Fumarate in the cytosol. Adenylosuccinate lyase (EC 4.3.2.2), encoded by k141_64_25.
- 10-Formyltetrahydrofolate + 5-Amino-1-(5-Phospho-D-ribosyl)imidazole-4-carboxamide <-> 5-Formamido-1-(5-phospho-D-ribosyl)imidazole-4-carboxamide + 5,6,7,8-Tetrahydrofolate in the cytosol. Phosphoribosylaminoimidazolecarboxamide formyltransferase (EC 2.1.2.3), encoded by k141_18_15.
- H2O + IMP <-> 5-Formamido-1-(5-phospho-D-ribosyl)imidazole-4-carboxamide in the cytosol. IMP cyclohydrolase (EC 2.1.2.3, 3.5.4.10), encoded by k141_18_15.
- 10-Formyltetrahydrofolate + N1-(5-Phospho-D-ribosyl)glycinamide <-> N2-Formyl-N1-(5-phospho-D-ribosyl)glycinamide + H+ + 5,6,7,8-Tetrahydrofolate in the cytosol. Phosphoribosylglycinamide formyltransferase (EC 2.1.2.2), encoded by k141_18_14 or k141_18_16 or k141_60_37.
- ATP + N2-Formyl-N1-(5-phospho-D-ribosyl)glycinamide + L-Glutamine + H2O -> ADP + 2-(Formamido)-N1-(5-phospho-D-ribosyl)acetamidine + L-Glutamate + 2 H+ + Phosphate in the cytosol. Phosphoribosylformylglycinamidine synthase (EC 6.3.5.3), encoded by k141_18_20.
- ATP + 2-(Formamido)-N1-(5-phospho-D-ribosyl)acetamidine -> ADP + 5-amino-1-(5-phospho-D-ribosyl)imidazole + H+ + Phosphate in the cytosol. Phosphoribosylaminoimidazole synthase (EC 6.3.3.1), encoded by k141_18_14 or k141_18_17.
- 5-amino-1-(5-phospho-D-ribosyl)imidazole + ATP + Bicarbonate -> 5-phosphoribosyl-5-carboxyaminoimidazole + ADP + H+ + Phosphate in the cytosol. Phosphoribosylaminoimidazole carboxylase (EC 6.3.4.18), encoded by k141_18_21 or k141_18_22.
- 5-amino-1-(5-phospho-D-ribosyl)imidazole-4-carboxylate <-> 5-phosphoribosyl-5-carboxyaminoimidazole in the cytosol. Phosphoribosylaminoimidazole carboxylase (mutase rxn) (EC 5.4.99.18), encoded by k141_18_22.
- (S)-Dihydroorotate + Fumarate -> Orotate + Succinate in the cytosol. Fumarate dependent DHORD (EC 1.3.98.1), encoded by k141_3_46 or k141_3_70 or k141_81_8.
- Orotidine 5'-phosphate + Diphosphate <-> Orotate + 5-Phospho-alpha-D-ribose 1-diphosphate in the cytosol. Orotate phosphoribosyltransferase (EC 2.4.2.10), encoded by k141_81_4.
- L-Glutamine + H2O + 5-Phospho-alpha-D-ribose 1-diphosphate -> L-Glutamate + Diphosphate + 5-Phospho-beta-D-ribosylamine in the cytosol. Glutamine phosphoribosyldiphosphate amidotransferase (EC 2.4.2.14), encoded by k141_18_18.
- ATP + Glycine + 5-Phospho-beta-D-ribosylamine <-> ADP + N1-(5-Phospho-D-ribosyl)glycinamide + H+ + Phosphate in the cytosol. Phosphoribosylglycinamide synthase (EC 6.3.4.13), encoded by k141_18_14 or k141_18_17.
- ATP + Formate + N1-(5-Phospho-D-ribosyl)glycinamide -> ADP + N2-Formyl-N1-(5-phospho-D-ribosyl)glycinamide + H+ + Phosphate in the cytosol. GAR transformylase-T (EC 2.1.2.-), encoded by k141_18_16 or k141_60_37.
- L-Aspartate + Carbamoyl phosphate -> N-Carbamoyl-L-aspartate + H+ + Phosphate in the cytosol. Aspartate carbamoyltransferase (EC 2.1.3.2), encoded by k141_81_10 or k141_81_3 or (k141_81_12 and k141_81_3).
- (S)-Dihydroorotate + H2O <-> N-Carbamoyl-L-aspartate + H+ in the cytosol. Dihydroorotase (EC 3.5.2.3), encoded by k141_81_12 or k141_81_3.
- ATP + L-Glutamine + H2O + UTP -> ADP + CTP + L-Glutamate + 2 H+ + Phosphate in the cytosol. CTP synthase (glutamine) (EC 6.3.4.2), encoded by k141_39_22.
- (S)-Dihydroorotate + Ubiquinone-8 -> Orotate + Ubiquinol-8 in the cytosol. Dihydoorotic acid dehydrogenase (quinone8), encoded by k141_3_46 or k141_81_9 or (k141_81_8 and k141_81_9).
- (S)-Dihydroorotate + Menaquinone 8 -> Menaquinol 8 + Orotate in the cytosol. Dihydroorotic acid (menaquinone-8), encoded by k141_3_46 or (k141_81_8 and k141_81_9).
- (S)-Dihydroorotate + O2 -> Hydrogen peroxide + Orotate in the cytosol. Dihydoorotic acid dehydrogenase  irreversible (EC 1.3.99.11), encoded by k141_3_46 or (k141_81_8 and k141_81_9).
- H2O + IMP + NAD+ -> H+ + NADH + Xanthosine 5'-phosphate in the cytosol. IMP dehydrogenase (EC 1.1.1.205), encoded by k141_91_15.
- ATP + Ammonium + Xanthosine 5'-phosphate -> AMP + GMP + 2 H+ + Diphosphate in the cytosol. GMP synthase (EC 6.3.5.2), encoded by k141_91_14.
- DATP + GMP <-> DADP + GDP in the cytosol. Guanylate kinase  GMPdATP (EC 2.7.4.8), encoded by k141_84_162.
- ATP + L-Glutamine + H2O + Xanthosine 5'-phosphate -> AMP + L-Glutamate + GMP + 2 H+ + Diphosphate in the cytosol. GMP synthase (EC 6.3.5.2), encoded by k141_91_14.
- H+ + Orotidine 5'-phosphate -> CO2 + UMP in the cytosol. Orotidine-5'-phosphate decarboxylase (EC 4.1.1.23), encoded by k141_81_7.
- 5-amino-1-(5-phospho-D-ribosyl)imidazole-4-carboxylate + L-Aspartate + ATP -> (S)-2-[5-Amino-1-(5-phospho-D-ribosyl)imidazole-4-carboxamido]succinate + ADP + H+ + Phosphate in the cytosol. Phosphoribosylaminoimidazolesuccinocarboxamide synthase (EC 6.3.2.6), encoded by k141_18_19.
- Alpha-D-Ribose 5-phosphate + Uracil <-> H2O + Pseudouridine 5 phosphate in the cytosol. YUMP synthetase, encoded by k141_45_78 or k141_69_14 or (k141_45_78 and k141_49_296).

Genes: k141_64_25, k141_45_85, k141_18_15, k141_18_21, k141_18_22, k141_81_10, k141_81_3, k141_81_12, k141_39_22, k141_3_46, k141_81_9, k141_81_8, k141_3_70, k141_18_14, k141_18_16, k141_60_37, k141_84_162, k141_18_18, k141_91_14, k141_91_15, k141_81_7, k141_81_4, k141_18_17, k141_18_19, k141_18_20, k141_45_78, k141_69_14, k141_49_296

Subsystem: Purine and Pyrimidine Biosynthesis